One subsystem of iYL1228 strain model iKP_HM1190, a genome-scale metabolic model of Klebsiella pneumoniae strain iKP_HM1190: 150 reactions and 138 genes.

1. Acyl-carrier protein synthase, EC 2.7.8.7
   Apoprotein + CoA -> Acyl carrier protein + H+ + Adenosine 3',5'-bisphosphate  (cytosol)
   Genes: KPHM_02000

2. 4-amino-4-deoxychorismate synthase, EC 2.6.1.85
   Chorismate + L-Glutamine -> 4-amino-4-deoxychorismate + L-Glutamate  (cytosol)
   Genes: KPHM_02877 and KPHM_03533

3. 4-aminobenzoate synthase, EC 4.1.3.38
   4-amino-4-deoxychorismate -> 4-Aminobenzoate + H+ + Pyruvate  (cytosol)
   Genes: KPHM_04361

4. Dihydropteroate synthase, EC 2.5.1.15
   4-Aminobenzoate + 6-hydroxymethyl-dihydropterin pyrophosphate -> Dihydropteroate + Diphosphate  (cytosol)
   Genes: KPHM_03417

5. Dihydrofolate synthase, EC 6.3.2.12, 6.3.2.17
   ATP C10H12N5O13P3 + Dihydropteroate + L-Glutamate -> ADP C10H12N5O10P2 + 7,8-Dihydrofolate + H+ + Phosphate  (cytosol)
   Genes: KPHM_01248

6. Dihydrofolate reductase, EC 1.5.1.3
   7,8-Dihydrofolate + H+ + NADPH <-> NADP+ + 5,6,7,8-Tetrahydrofolate  (cytosol)
   Genes: KPHM_00529 or KPHM_04139

7. 1-deoxy-D-xylulose 5-phosphate synthase, EC 2.2.1.7
   Glyceraldehyde 3-phosphate + H+ + Pyruvate -> CO2 + 1-deoxy-D-xylulose 5-phosphate  (cytosol)
   Genes: KPHM_01442

8. 1-deoxy-D-xylulose reductoisomerase, EC 1.1.1.267
   1-deoxy-D-xylulose 5-phosphate + H+ + NADPH -> 2-C-methyl-D-erythritol 4-phosphate + NADP+  (cytosol)
   Genes: KPHM_00387

9. 2-C-methyl-D-erythritol 4-phosphate cytidylyltransferase, EC 2.7.7.60
   2-C-methyl-D-erythritol 4-phosphate + CTP C9H12N3O14P3 + H+ -> 4-(cytidine 5'-diphospho)-2-C-methyl-D-erythritol + Diphosphate  (cytosol)
   Genes: KPHM_03303

10. 4-(cytidine 5'-diphospho)-2-C-methyl-D-erythritol kinase, EC 2.7.1.148
   4-(cytidine 5'-diphospho)-2-C-methyl-D-erythritol + ATP C10H12N5O13P3 -> 2-phospho-4-(cytidine 5'-diphospho)-2-C-methyl-D-erythritol + ADP C10H12N5O10P2 + H+  (cytosol)
   Genes: KPHM_02955

11. 2-C-methyl-D-erythritol 2,4-cyclodiphosphate synthase, EC 4.6.1.12
   2-phospho-4-(cytidine 5'-diphospho)-2-C-methyl-D-erythritol -> 2-C-methyl-D-erythritol 2,4-cyclodiphosphate + CMP C9H12N3O8P  (cytosol)
   Genes: KPHM_03302

12. 2C-methyl-D-erythritol 2,4 cyclodiphosphate dehydratase
   2-C-methyl-D-erythritol 2,4-cyclodiphosphate + NADH -> 1-hydroxy-2-methyl-2-(E)-butenyl 4-diphosphate + H2O + NAD+  (cytosol)
   Genes: KPHM_01958

13. 1-hydroxy-2-methyl-2-(E)-butenyl 4-diphosphate reductase (dmpp), EC 1.17.1.2
   1-hydroxy-2-methyl-2-(E)-butenyl 4-diphosphate + H+ + NADH -> Dimethylallyl diphosphate + H2O + NAD+  (cytosol)
   Genes: KPHM_00540

14. Dimethylallyltranstransferase, EC 2.5.1.1
   Dimethylallyl diphosphate + Isopentenyl diphosphate -> Geranyl diphosphate + Diphosphate  (cytosol)
   Genes: KPHM_01443

15. Geranyltranstransferase, EC 2.5.1.10
   Geranyl diphosphate + Isopentenyl diphosphate -> Farnesyl diphosphate + Diphosphate  (cytosol)
   Genes: KPHM_01443

16. Heme O synthase, EC 2.5.1.-
   Farnesyl diphosphate + H2O + Protoheme C34H30FeN4O4 -> Heme O C49H56FeN4O5 + Diphosphate  (cytosol)
   Genes: KPHM_01460

17. Octaprenyl pyrophosphate synthase, EC 2.5.1.90
   Farnesyl diphosphate + 5 Isopentenyl diphosphate -> All-trans-Octaprenyl diphosphate + 5 Diphosphate  (cytosol)
   Genes: KPHM_03407

18. 1,4-dihydroxy-2-naphthoate octaprenyltransferase, EC 2.5.1.74
   1,4-Dihydroxy-2-naphthoate + H+ + All-trans-Octaprenyl diphosphate -> 2-Demethylmenaquinol 8 + CO2 + Diphosphate  (cytosol)
   Genes: KPHM_03790

19. S-adenosylmethione:2-demthylmenaquinole methyltransferase (menaquinone 8), EC 2.1.1.163
   2-Demethylmenaquinol 8 + S-Adenosyl-L-methionine -> S-Adenosyl-L-homocysteine + H+ + Menaquinol 8  (cytosol)
   Genes: KPHM_04230

20. Hydroxybenzoate octaprenyltransferase, EC 2.5.1.39
   4-Hydroxybenzoate + All-trans-Octaprenyl diphosphate -> 3-Octaprenyl-4-hydroxybenzoate + Diphosphate  (cytosol)
   Genes: KPHM_03965

21. Octaprenyl-hydroxybenzoate decarboxylase, EC 4.1.1.98
   3-Octaprenyl-4-hydroxybenzoate + H+ -> 2-Octaprenylphenol + CO2  (cytosol)
   Genes: KPHM_01244 or KPHM_04238

22. 2-Octaprenylphenol hydroxylase
   2-Octaprenylphenol + 0.5 O2 -> 2-Octaprenyl-6-hydroxyphenol  (cytosol)
   Genes: KPHM_04232

23. 2-octaprenyl-6-hydroxyphenol methylase, EC 2.1.1.222
   2-Octaprenyl-6-hydroxyphenol + S-Adenosyl-L-methionine -> 2-Octaprenyl-6-methoxyphenol + S-Adenosyl-L-homocysteine + H+  (cytosol)
   Genes: KPHM_01185

24. 2-octaprenyl-6-methoxyphenol hydroxylase
   2-Octaprenyl-6-methoxyphenol + 0.5 O2 -> 2-Octaprenyl-6-methoxy-1,4-benzoquinol  (cytosol)
   Genes: KPHM_02209

25. 2-Octaprenyl-6-methoxy-benzoquinol methylase, EC 2.1.1.201
   2-Octaprenyl-6-methoxy-1,4-benzoquinol + S-Adenosyl-L-methionine -> 2-Octaprenyl-3-methyl-6-methoxy- 1,4-benzoquinol + S-Adenosyl-L-homocysteine + H+  (cytosol)
   Genes: KPHM_04230

26. 2-Octaprenyl-3-methyl-6-methoxy-1,4-benzoquinol hydroxylase
   2-Octaprenyl-3-methyl-6-methoxy- 1,4-benzoquinol + 0.5 O2 -> 2-Octaprenyl-3-methyl-5-hydroxy-6-methoxy-1,4-benzoquinol  (cytosol)
   Genes: KPHM_00780

27. 3-Dimethylubiquinonol 3-methyltransferase, EC 2.1.1.64
   2-Octaprenyl-3-methyl-5-hydroxy-6-methoxy-1,4-benzoquinol + S-Adenosyl-L-methionine -> S-Adenosyl-L-homocysteine + H+ + Ubiquinol-8  (cytosol)
   Genes: KPHM_01185

28. Undecaprenyl diphosphate synthase, EC 2.5.1, 2.5.1.31, 2.5.1.
   Farnesyl diphosphate + 8 Isopentenyl diphosphate -> 8 Diphosphate + Undecaprenyl diphosphate  (cytosol)
   Genes: KPHM_00386

29. Isopentenyl-diphosphate D-isomerase, EC 5.3.3.2
   Isopentenyl diphosphate <-> Dimethylallyl diphosphate  (cytosol)
   Genes: KPHM_02577

30. 1-hydroxy-2-methyl-2-(E)-butenyl 4-diphosphate reductase (ipdp), EC 1.17.1.2
   1-hydroxy-2-methyl-2-(E)-butenyl 4-diphosphate + H+ + NADH -> H2O + Isopentenyl diphosphate + NAD+  (cytosol)
   Genes: KPHM_00540

31. Pyridoxine 5'-phosphate synthase
   1-deoxy-D-xylulose 5-phosphate + NAD+ + O-Phospho-4-hydroxy-L-threonine -> CO2 + 2 H2O + H+ + NADH + Pyridoxine 5'-phosphate + Phosphate  (cytosol)
   Genes: KPHM_02001 and KPHM_00525

32. Pyridoxine 5'-phosphate oxidase, EC 1.4.3.5
   O2 + Pyridoxine 5'-phosphate -> Hydrogen peroxide + Pyridoxal 5'-phosphate  (cytosol)
   Genes: KPHM_00033

33. D-alanine transaminase
   D-Alanine + Pyridoxal 5'-phosphate -> Pyridoxamine 5'-phosphate + Pyruvate  (cytosol)
   Genes: KPHM_03007 and KPHM_01988

34. Hypothetical enyme, EC 3.1.3.74
   H2O + Pyridoxamine 5'-phosphate -> Phosphate + Pyridoxamine  (cytosol)

35. Pyridoxamine kinase, EC 2.7.1.35
   ATP C10H12N5O13P3 + Pyridoxamine -> ADP C10H12N5O10P2 + H+ + Pyridoxamine 5'-phosphate  (cytosol)
   Genes: KPHM_01802

36. Pyridoxamine 5'-phosphate oxidase, EC 1.4.3.5
   H2O + O2 + Pyridoxamine 5'-phosphate -> Hydrogen peroxide + Ammonium + Pyridoxal 5'-phosphate  (cytosol)
   Genes: KPHM_00033

37. Alanine transaminase
   L-Alanine + Pyridoxal 5'-phosphate -> Pyridoxamine 5'-phosphate + Pyruvate  (cytosol)
   Genes: KPHM_03007 and KPHM_01988

38. Pyridoxal 5-phosphate phosphatase, EC 3.1.3.74
   H2O + Pyridoxal 5'-phosphate -> Phosphate + Pyridoxal  (cytosol)

39. Pyridoxal kinase, EC 2.7.1.35
   ATP C10H12N5O13P3 + Pyridoxal -> ADP C10H12N5O10P2 + H+ + Pyridoxal 5'-phosphate  (cytosol)
   Genes: KPHM_01802 or KPHM_00035

40. Pyridoxine 5-phosphate phosphatase, EC 3.1.3.74
   H2O + Pyridoxine 5'-phosphate -> Phosphate + Pyridoxine  (cytosol)

41. Pyridoxine kinase, EC 2.7.1.35
   ATP C10H12N5O13P3 + Pyridoxine -> ADP C10H12N5O10P2 + H+ + Pyridoxine 5'-phosphate  (cytosol)
   Genes: KPHM_01802

42. Thiazole phosphate synthesis
   ATP C10H12N5O13P3 + L-Cysteine + 1-deoxy-D-xylulose 5-phosphate + L-Tyrosine -> 4-Hydroxy-benzyl alcohol + 4-Methyl-5-(2-phosphoethyl)-thiazole + L-Alanine + AMP C10H12N5O7P + CO2 + H2O + H+ + Diphosphate  (cytosol)
   Genes: KPHM_01439 or (KPHM_01445 and KPHM_01974 and KPHM_04804 and KPHM_04802 and KPHM_04805 and KPHM_04803)

43. Thiamine-phosphate diphosphorylase, EC 2.5.1.3
   2-Methyl-4-amino-5-hydroxymethylpyrimidine diphosphate + 4-Methyl-5-(2-phosphoethyl)-thiazole + H+ -> Diphosphate + Thiamin monophosphate  (cytosol)
   Genes: KPHM_04806

44. Thiamine-phosphate kinase, EC 2.7.4.16
   ATP C10H12N5O13P3 + Thiamin monophosphate -> ADP C10H12N5O10P2 + Thiamine diphosphate  (cytosol)
   Genes: KPHM_01439 or KPHM_01445

45. 2-oxoglutarate decarboxylase, EC 4.1.1.71
   2-Oxoglutarate + H+ + Thiamine diphosphate -> CO2 + Succinate semialdehyde-thiamin diphosphate anion  (cytosol)
   Genes: KPHM_01206

46. 2-succinyl-6-hydroxy-2,4-cyclohexadiene 1-carboxylate synthase
   Isochorismate + Succinate semialdehyde-thiamin diphosphate anion -> 2-Succinyl-6-hydroxy-2,4-cyclohexadiene-1-carboxylate + Pyruvate + Thiamine diphosphate  (cytosol)
   Genes: KPHM_01206

47. O-succinylbenzoate-CoA synthase, EC 4.2.1.113
   2-Succinyl-6-hydroxy-2,4-cyclohexadiene-1-carboxylate -> H2O + O-Succinylbenzoate  (cytosol)
   Genes: KPHM_01203

48. O-succinylbenzoate-CoA ligase, EC 6.2.1.26
   ATP C10H12N5O13P3 + CoA + O-Succinylbenzoate -> AMP C10H12N5O7P + Diphosphate + O-Succinylbenzoyl-CoA  (cytosol)
   Genes: KPHM_01202

49. Naphthoate synthase, EC 4.1.3.36
   O-Succinylbenzoyl-CoA -> CoA + 1,4-Dihydroxy-2-naphthoate  (cytosol)
   Genes: KPHM_01204

50. Thiamin pyrophosphatase, EC 3.6.1, 3.6.1.-, 3.6.1.15
   H2O + Thiamine diphosphate -> H+ + Phosphate + Thiamin monophosphate  (cytosol)
   Genes: KPHM_04759

51. 8-amino-7-oxononanoate synthase, EC 2.3.1.47
   L-Alanine + H+ + Pimeloyl-CoA <-> 8-Amino-7-oxononanoate + CO2 + CoA  (cytosol)
   Genes: KPHM_04483

52. Adenosylmethionine-8-amino-7-oxononanoate transaminase, EC 2.6.1.62
   8-Amino-7-oxononanoate + S-Adenosyl-L-methionine <-> S-Adenosyl-4-methylthio-2-oxobutanoate + 7,8-Diaminononanoate  (cytosol)
   Genes: KPHM_04485

53. Dethiobiotin synthase, EC 6.3.3.3
   ATP C10H12N5O13P3 + CO2 + 7,8-Diaminononanoate -> ADP C10H12N5O10P2 + Dethiobiotin + 3 H+ + Phosphate  (cytosol)
   Genes: KPHM_04481

54. Biotin synthase, EC 2.8.1.6
   S-Adenosyl-L-methionine + Dethiobiotin + Sulfur -> Biotin + 5'-Deoxyadenosine + H+ + L-Methionine  (cytosol)
   Genes: KPHM_04484

55. 5'-deoxyadenosine nuclosidase
   5'-Deoxyadenosine + H2O -> 5'-deoxyribose + Adenine  (cytosol)
   Genes: KPHM_00399

56. Gamma-glutamylcysteine synthetase, EC 6.3.2.2
   ATP C10H12N5O13P3 + L-Cysteine + L-Glutamate -> ADP C10H12N5O10P2 + Gamma-L-Glutamyl-L-cysteine + H+ + Phosphate  (cytosol)
   Genes: KPHM_03658

57. Glutathione synthetase, EC 6.3.2.3
   ATP C10H12N5O13P3 + Gamma-L-Glutamyl-L-cysteine + Glycine -> ADP C10H12N5O10P2 + Reduced glutathione + H+ + Phosphate  (cytosol)
   Genes: KPHM_02186

58. Glutathione oxidoreductase, EC 1.8.1.7
   Oxidized glutathione + H+ + NADPH <-> 2 Reduced glutathione + NADP+  (cytosol)
   Genes: KPHM_01747

59. Glutamyl-tRNA synthetase, EC 6.1.1, 6.1.1.17, 6.1.1.24
   ATP C10H12N5O13P3 + L-Glutamate + TRNA (Glu) -> AMP C10H12N5O7P + L-Glutamyl-tRNA(Glu) + Diphosphate  (cytosol)
   Genes: KPHM_05192

60. Glutamyl-tRNA reductase, EC 1.2.1.70
   L-Glutamyl-tRNA(Glu) + H+ + NADPH -> L-Glutamate 1-semialdehyde + NADP+ + TRNA (Glu)  (cytosol)
   Genes: KPHM_02957

61. Glutamate-1-semialdehyde aminotransferase, EC 5.4.3.8
   L-Glutamate 1-semialdehyde <-> 5-Amino-4-oxopentanoate  (cytosol)
   Genes: KPHM_00404

62. Porphobilinogen synthase, EC 4.2.1.24
   2 5-Amino-4-oxopentanoate -> 2 H2O + H+ + Porphobilinogen  (cytosol)
   Genes: KPHM_01385

63. Hydroxymethylbilane synthase, EC 2.5.1.61, 4.3.1.8
   H2O + 4 Porphobilinogen -> Hydroxymethylbilane + 4 Ammonium  (cytosol)
   Genes: KPHM_04205

64. Uroporphyrinogen-III synthase, EC 4.2.1.75
   Hydroxymethylbilane -> H2O + Uroporphyrinogen III  (cytosol)
   Genes: KPHM_04204

65. Uroporphyrinogen methyltransferase, EC 2.1.1.107
   2 S-Adenosyl-L-methionine + Uroporphyrinogen III -> 2 S-Adenosyl-L-homocysteine + Dihydrosirohydrochlorin + H+  (cytosol)
   Genes: KPHM_04203 or KPHM_03524

66. Sirohydrochlorin dehydrogenase (NAD), EC 1.3.1.76
   Dihydrosirohydrochlorin + NAD+ -> H+ + NADH + Sirohydrochlorin  (cytosol)
   Genes: KPHM_03524

67. Sirohydrochlorin ferrochelatase, EC 4.99.1.4
   Fe2+ + Sirohydrochlorin -> 3 H+ + Siroheme C42H36FeN4O16  (cytosol)
   Genes: KPHM_03524

68. Uroporphyrinogen decarboxylase (uroporphyrinogen III), EC 4.1.1.37
   4 H+ + Uroporphyrinogen III -> 4 CO2 + Coproporphyrinogen III  (cytosol)
   Genes: KPHM_04810

69. Coproporphyrinogen oxidase (O2 required), EC 1.3.3.3
   Coproporphyrinogen III + 2 H+ + O2 -> 2 CO2 + 2 H2O + Protoporphyrinogen IX  (cytosol)
   Genes: KPHM_01815

70. Protoporphyrinogen oxidase (aerobic), EC 1.3.3.4
   1.5 O2 + Protoporphyrinogen IX -> 3 H2O + Protoporphyrin  (cytosol)
   Genes: KPHM_04245

71. Protoporphyrinogen oxidase (anaerobic), EC 1.3.3.4
   3 Fumarate + Protoporphyrinogen IX -> Protoporphyrin + 3 Succinate  (cytosol)
   Genes: KPHM_04245

72. Oxygen Independent coproporphyrinogen-III oxidase, EC 1.3.98.3, 1.3.99.22
   2 S-Adenosyl-L-methionine + Coproporphyrinogen III -> 2 CO2 + 2 5'-Deoxyadenosine + 2 L-Methionine + Protoporphyrinogen IX  (cytosol)
   Genes: KPHM_03843 or KPHM_02177

73. O-Phospho-4-hydroxy-L-threonine:2-oxoglutarate aminotransferase, EC 2.6.1.52
   L-Glutamate + 2-Oxo-3-hydroxy-4-phosphobutanoate <-> 2-Oxoglutarate + O-Phospho-4-hydroxy-L-threonine  (cytosol)
   Genes: KPHM_02552

74. 4-Hydroxy-L-threonine synthase, EC 4.2.3, 4.2.3.1
   H2O + O-Phospho-4-hydroxy-L-threonine -> 4-Hydroxy-L-threonine + Phosphate  (cytosol)
   Genes: KPHM_00559

75. 4-amino-2-methyl-5-phosphomethylpyrimidine synthetase
   5-amino-1-(5-phospho-D-ribosyl)imidazole + H2O + NAD+ -> 4-Amino-2-methyl-5-phosphomethylpyrimidine + 2 Formate + 3 H+ + NADH  (cytosol)
   Genes: KPHM_04807

76. Phosphomethylpyrimidine kinase, EC 2.7.4.7
   4-Amino-2-methyl-5-phosphomethylpyrimidine + ATP C10H12N5O13P3 -> 2-Methyl-4-amino-5-hydroxymethylpyrimidine diphosphate + ADP C10H12N5O10P2  (cytosol)
   Genes: KPHM_01095

77. 2-Methyl-4-amino-5-hydroxymethylpyrimidine diphosphatase
   2-Methyl-4-amino-5-hydroxymethylpyrimidine diphosphate + H2O -> 4-Amino-2-methyl-5-phosphomethylpyrimidine + H+ + Phosphate  (cytosol)
   Genes: KPHM_01478 or KPHM_04759

78. Aspartate 1-decarboxylase, EC 4.1.1.11, 4.1.1.15
   L-Aspartate + H+ -> Beta-Alanine + CO2  (cytosol)
   Genes: KPHM_00434

79. Pantothenate synthase, EC 6.3.2.1
   Beta-Alanine + ATP C10H12N5O13P3 + (R)-Pantoate -> AMP C10H12N5O7P + H+ + (R)-Pantothenate + Diphosphate  (cytosol)
   Genes: KPHM_00433

80. Pantothenate kinase, EC 2.7.1.33
   ATP C10H12N5O13P3 + (R)-Pantothenate -> D-4'-Phosphopantothenate + ADP C10H12N5O10P2 + H+  (cytosol)
   Genes: KPHM_05466

81. Phosphopantothenate-cysteine ligase, EC 6.3.2.5
   D-4'-Phosphopantothenate + CTP C9H12N3O14P3 + L-Cysteine -> N-((R)-4-Phosphopantothenoyl)-L-cysteine + CMP C9H12N3O8P + H+ + Diphosphate  (cytosol)
   Genes: KPHM_01635

82. Phosphopantothenoylcysteine decarboxylase, EC 4.1.1.36
   N-((R)-4-Phosphopantothenoyl)-L-cysteine + H+ -> CO2 + Pantetheine 4'-phosphate  (cytosol)
   Genes: KPHM_01635

83. Pantetheine-phosphate adenylyltransferase, EC 2.7.7.3
   ATP C10H12N5O13P3 + H+ + Pantetheine 4'-phosphate -> Dephospho-CoA + Diphosphate  (cytosol)
   Genes: KPHM_01640

84. Dephospho-CoA kinase, EC 2.7.1.24
   ATP C10H12N5O13P3 + Dephospho-CoA -> ADP C10H12N5O10P2 + CoA + H+  (cytosol)
   Genes: KPHM_00468

85. L-aspartate oxidase
   L-Aspartate + Ubiquinone-8 -> H+ + Iminoaspartate + Ubiquinol-8  (cytosol)
   Genes: KPHM_02012

86. Quinolinate synthase, EC 2.5.1.72
   Dihydroxyacetone phosphate + Iminoaspartate -> 2 H2O + Phosphate + Quinolinate  (cytosol)
   Genes: KPHM_00712

87. Nicotinate-nucleotide diphosphorylase (carboxylating), EC 2.4.2.19
   2 H+ + 5-Phospho-alpha-D-ribose 1-diphosphate + Quinolinate -> CO2 + Nicotinate D-ribonucleotide + Diphosphate  (cytosol)
   Genes: KPHM_00463

88. Nicotinate-nucleotide dimethylbenzimidazole phosphoribosyltransferase, EC 2.4.2.21
   5,6-Dimethylbenzimidazole + Nicotinate D-ribonucleotide -> N1-(5-Phospho-alpha-D-ribosyl)-5,6-dimethylbenzimidazole + H+ + Nicotinate  (cytosol)
   Genes: KPHM_01012 or KPHM_02717

89. Alpha-ribazole 5-phosphate phosphatase, EC 3.1.3.73
   N1-(5-Phospho-alpha-D-ribosyl)-5,6-dimethylbenzimidazole + H2O -> Phosphate + N1-(alpha-D-ribosyl)-5,6-dimethylbenzimidazole  (cytosol)
   Genes: KPHM_00797

90. Adenosylcobalamin 5'-phosphate synthase, EC 2.7.8.26
   Adenosine-GDP-cobinamide + N1-(alpha-D-ribosyl)-5,6-dimethylbenzimidazole -> Adenosylcobalamin + GMP C10H12N5O8P + H+  (cytosol)
   Genes: KPHM_01013

91. Cob(I)alamin adenosyltransferase, EC 2.5.1.17
   ATP C10H12N5O13P3 + Cob(I)alamin + H+ <-> Adenosylcobalamin + Inorganic triphosphate  (cytosol)
   Genes: KPHM_02284

92. Cobinamide adenyltransferase, EC 2.5.1.17
   ATP C10H12N5O13P3 + Cobinamide + H+ <-> Adenosyl cobinamide + Inorganic triphosphate  (cytosol)
   Genes: KPHM_02284

93. Adenosyl cobinamide kinase, EC 2.7.1.156
   Adenosyl cobinamide + ATP C10H12N5O13P3 -> Adenosyl cobinamide phosphate + ADP C10H12N5O10P2 + H+  (cytosol)
   Genes: KPHM_02716

94. Adenosyl cobinamide phosphate guanyltransferase, EC 2.7.7.62
   Adenosyl cobinamide phosphate + GTP C10H12N5O14P3 + H+ -> Adenosine-GDP-cobinamide + Diphosphate  (cytosol)
   Genes: KPHM_02716

95. Nicotinic acid mononucleotide pyrophosphorylase, EC 6.3.4.21
   ATP C10H12N5O13P3 + H2O + Nicotinate + 5-Phospho-alpha-D-ribose 1-diphosphate -> ADP C10H12N5O10P2 + Nicotinate D-ribonucleotide + Phosphate + Diphosphate  (cytosol)
   Genes: KPHM_02523

96. L-aspartate oxidase
   L-Aspartate + Menaquinone 8 -> H+ + Iminoaspartate + Menaquinol 8  (cytosol)
   Genes: KPHM_02012

97. L-aspartate oxidase, EC 1.5.99
   L-Aspartate + Fumarate -> H+ + Iminoaspartate + Succinate  (cytosol)
   Genes: KPHM_02012

98. L-aspartate oxidase, EC 1.4.3.16
   L-Aspartate + O2 -> Hydrogen peroxide + H+ + Iminoaspartate  (cytosol)
   Genes: KPHM_02012

99. Biotin sulfoxide reductase
   D-biotin d-sulfoxide + H+ + NADH -> Biotin + H2O + NAD+  (cytosol)
   Genes: KPHM_01705

100. Biotin sulfoxide reductase, EC 1.-.-.-
   D-biotin d-sulfoxide + H+ + NADPH -> Biotin + H2O + NADP+  (cytosol)
   Genes: KPHM_01705

101. Chorismate pyruvate lyase, EC 4.1.3.40
   Chorismate -> 4-Hydroxybenzoate + Pyruvate  (cytosol)
   Genes: KPHM_03964

102. 3,4-Dihydroxy-2-butanone-4-phosphate synthase, EC 4.1.99.12
   D-Ribulose 5-phosphate -> 3,4-dihydroxy-2-butanone 4-phosphate + Formate + H+  (cytosol)
   Genes: KPHM_02122

103. Riboflavin synthase, EC 2.5.1.78, 2.5.1.9
   4-(1-D-Ribitylamino)-5-aminouracil + 3,4-dihydroxy-2-butanone 4-phosphate -> 6,7-Dimethyl-8-(1-D-ribityl)lumazine + 2 H2O + Phosphate  (cytosol)
   Genes: KPHM_00007

104. Riboflavin synthase, EC 2.5.1.9
   2 6,7-Dimethyl-8-(1-D-ribityl)lumazine -> 4-(1-D-Ribitylamino)-5-aminouracil + Riboflavin C17H20N4O6  (cytosol)
   Genes: KPHM_01437

105. Flavin reductase, EC 1.5.1.30, 1.5.1.41
   H+ + NADPH + Riboflavin C17H20N4O6 -> NADP+ + Reduced riboflavin  (cytosol)
   Genes: KPHM_04239 or (KPHM_03313 and KPHM_03312)

106. Flavin reductase (NAD), EC 1.5.1.36, 1.5.1.41
   H+ + NADH + Riboflavin C17H20N4O6 -> NAD+ + Reduced riboflavin  (cytosol)
   Genes: KPHM_04239

107. Riboflavin kinase, EC 2.7.1.26
   ATP C10H12N5O13P3 + Riboflavin C17H20N4O6 -> ADP C10H12N5O10P2 + FMN C17H19N4O9P + H+  (cytosol)
   Genes: KPHM_00544

108. FMN adenylyltransferase, EC 2.7.7.2
   ATP C10H12N5O13P3 + FMN C17H19N4O9P + H+ -> FAD + Diphosphate  (cytosol)
   Genes: KPHM_00544

109. FMN reductase, EC 1.5.1.-, 1.5.1.36, 1.5.1.39
   FMN C17H19N4O9P + H+ + NADH -> Reduced FMN + NAD+  (cytosol)
   Genes: KPHM_04239 or KPHM_02517

110. FMN reductase, EC 1.5.1.-, 1.5.1.38, 1.5.1.39
   FMN C17H19N4O9P + H+ + NADPH -> Reduced FMN + NADP+  (cytosol)
   Genes: (KPHM_03313 and KPHM_03312) or KPHM_02517 or KPHM_04239

111. 2,3-dihydroxybenzoylserine hydrolase
   2,3-dihydroxybenzoylserine + H2O -> 2,3-Dihydroxybenzoate + L-Serine  (cytosol)

112. 2,3-dihydro-2,3-dihydroxybenzoate dehydrogenase, EC 1.3.1.28
   2,3-Dihydro-2,3-dihydroxybenzoate + NAD+ <-> 2,3-Dihydroxybenzoate + H+ + NADH  (cytosol)
   Genes: KPHM_00857

113. 2,3-dihydroxybenzoate adenylate synthase, EC 2.7.7.58
   2,3-Dihydroxybenzoate + ATP C10H12N5O13P3 + H+ -> (2,3-Dihydroxybenzoyl)adenylate + Diphosphate  (cytosol)
   Genes: KPHM_00859

114. Enterochelin synthase
   3 (2,3-Dihydroxybenzoyl)adenylate + 3 L-seryl-AMP -> 6 AMP C10H12N5O7P + Enterochelin + 9 H+  (cytosol)
   Genes: KPHM_00870

115. (L-seryl)adenylate synthase
   ATP C10H12N5O13P3 + H+ + L-Serine <-> Diphosphate + L-seryl-AMP  (cytosol)
   Genes: KPHM_00866

116. Dihydroneopterin aldolase reversible, EC 4.1.2.25
   Dihydroneopterin -> 6-hydroxymethyl dihydropterin + Glycolaldehyde  (cytosol)
   Genes: KPHM_02113

117. 6-hydroxymethyl-dihydropterin pyrophosphokinase, EC 2.7.6.3
   6-hydroxymethyl dihydropterin + ATP C10H12N5O13P3 -> 6-hydroxymethyl-dihydropterin pyrophosphate + AMP C10H12N5O7P + H+  (cytosol)
   Genes: KPHM_00431

118. 1-Deoxy-D-xylulose kinase, EC 2.7.1
   ATP C10H12N5O13P3 + 1-deoxy-D-xylulose -> ADP C10H12N5O10P2 + 1-deoxy-D-xylulose 5-phosphate + H+  (cytosol)
   Genes: KPHM_01686

119. Erythrose 4-phosphate dehydrogenase, EC 1.2.1.72
   D-Erythrose 4-phosphate + H2O + NAD+ <-> 4-Phospho-D-erythronate + 2 H+ + NADH  (cytosol)
   Genes: KPHM_02196

120. Erythronate 4-phosphate (4per) dehydrogenase, EC 1.1.1.290
   4-Phospho-D-erythronate + NAD+ <-> H+ + NADH + 2-Oxo-3-hydroxy-4-phosphobutanoate  (cytosol)
   Genes: KPHM_01253

121. FAD reductase, EC 1.5.1.36, 1.5.1.37, 1.5.1.45
   FAD + H+ + NADH -> FADH2 + NAD+  (cytosol)
   Genes: KPHM_04239

122. FAD reductase, EC 1.5.1.30, 1.5.1.45
   FAD + H+ + NADPH -> FADH2 + NADP+  (cytosol)
   Genes: KPHM_03313 and KPHM_03312

123. Formaldehyde dehydrogenase, EC 1.1.1, 1.1.1.284
   Hydroxymethylglutathione + NAD+ <-> S-Formylglutathione + H+ + NADH  (cytosol)
   Genes: KPHM_00057

124. S-Formylglutathione hydralase, EC 3.1.2.12
   S-Formylglutathione + H2O -> Formate + Reduced glutathione + H+  (cytosol)
   Genes: KPHM_01136

125. Fe(III) reduction
   FADH2 + 2 Iron (Fe3+) -> FAD + 2 Fe2+ + 2 H+  (cytosol)
   Genes: KPHM_04239

126. GDP diphosphokinase, EC 2.7.6.5
   ATP C10H12N5O13P3 + GDP C10H12N5O11P2 -> AMP C10H12N5O7P + H+ + Guanosine 3',5'-bis(diphosphate)  (cytosol)
   Genes: KPHM_01617 or KPHM_03320

127. Guanosine-3',5'-bis(diphosphate) 3'-diphosphatase, EC 3.1.7.2
   H2O + Guanosine 3',5'-bis(diphosphate) -> GDP C10H12N5O11P2 + Diphosphate  (cytosol)
   Genes: KPHM_01617

128. Glutathione hydralase (periplasmic), EC 3.4.19, 3.4.19.13
   Reduced glutathione + H2O -> Cys Gly C5H10N2O3S + L-Glutamate  (periplasm)
   Genes: KPHM_03473

129. GTP cyclohydrolase I, EC 3.5.4.16
   GTP C10H12N5O14P3 + H2O -> 2-Amino-4-hydroxy-6-(erythro-1,2,3-trihydroxypropyl)dihydropteridine triphosphate + Formate + H+  (cytosol)
   Genes: KPHM_01135

130. Dihydroneopterin triphosphate 2'-epimerase, EC 5.1.99.
   2-Amino-4-hydroxy-6-(erythro-1,2,3-trihydroxypropyl)dihydropteridine triphosphate <-> Dihydromonapterin-triphosphate  (cytosol)
   Genes: KPHM_01236

131. Dihydroneopterin triphosphate pyrophosphatase, EC 3.6.1.67
   2-Amino-4-hydroxy-6-(erythro-1,2,3-trihydroxypropyl)dihydropteridine triphosphate + H2O -> Dihydroneopterin monophosphate + H+ + Diphosphate  (cytosol)
   Genes: KPHM_04282 or KPHM_00471

132. GTP cyclohydrolase II (25drapp), EC 3.5.4.25
   GTP C10H12N5O14P3 + 3 H2O -> 2,5-Diamino-6-(ribosylamino)-4-(3H)-pyrimidinone 5'-phosphate + Formate + 2 H+ + Diphosphate  (cytosol)
   Genes: KPHM_02276

133. Diaminohydroxyphosphoribosylaminopryrimidine deaminase (25drapp), EC 3.5.4.26
   2,5-Diamino-6-(ribosylamino)-4-(3H)-pyrimidinone 5'-phosphate + H2O + H+ -> 5-Amino-6-(5'-phosphoribosylamino)uracil + Ammonium  (cytosol)
   Genes: KPHM_01436

134. 5-amino-6-(5-phosphoribosylamino)uracil reductase, EC 1.1.1.193
   5-Amino-6-(5'-phosphoribosylamino)uracil + H+ + NADPH -> 5-Amino-6-(5'-phosphoribitylamino)uracil + NADP+  (cytosol)
   Genes: KPHM_01436

135. GTP diphosphokinase, EC 2.7.6.5
   ATP C10H12N5O13P3 + GTP C10H12N5O14P3 -> AMP C10H12N5O7P + Guanosine 3'-diphosphate 5'-triphosphate + H+  (cytosol)
   Genes: KPHM_03320

136. Guanosine-5'-triphosphate,3'-diphosphate diphosphatase, EC 3.6.1.11, 3.6.1.40
   Guanosine 3'-diphosphate 5'-triphosphate + H2O -> H+ + Phosphate + Guanosine 3',5'-bis(diphosphate)  (cytosol)
   Genes: KPHM_04181

137. Hydroxyethylthiazole kinase, EC 2.7.1.50
   4-Methyl-5-(2-hydroxyethyl)-thiazole + ATP C10H12N5O13P3 -> 4-Methyl-5-(2-phosphoethyl)-thiazole + ADP C10H12N5O10P2 + H+  (cytosol)
   Genes: KPHM_01096

138. Hydroxymethylpyrimidine kinase (ATP), EC 2.7.1.49
   4-Amino-5-hydroxymethyl-2-methylpyrimidine + ATP C10H12N5O13P3 -> 4-Amino-2-methyl-5-phosphomethylpyrimidine + ADP C10H12N5O10P2 + H+  (cytosol)
   Genes: KPHM_01796 or KPHM_01095

139. Isochorismate synthase, EC 5.4.4.2
   Chorismate <-> Isochorismate  (cytosol)
   Genes: KPHM_01207

140. Isochorismatase, EC 3.3.2.1
   H2O + Isochorismate -> 2,3-Dihydro-2,3-dihydroxybenzoate + Pyruvate  (cytosol)
   Genes: KPHM_00858

141. Isochorismate synthase, EC 5.4.4.2
   Chorismate -> Isochorismate  (cytosol)
   Genes: KPHM_00860

142. 3-methyl-2-oxobutanoate hydroxymethyltransferase, EC 2.1.2.11
   3-Methyl-2-oxobutanoate + H2O + 5,10-Methylenetetrahydrofolate -> 2-Dehydropantoate + 5,6,7,8-Tetrahydrofolate  (cytosol)
   Genes: KPHM_00432

143. 2-dehydropantoate 2-reductase, EC 1.1.1.169
   2-Dehydropantoate + H+ + NADPH -> NADP+ + (R)-Pantoate  (cytosol)
   Genes: KPHM_01448 or KPHM_04174

144. NAD diphosphatase, EC 3.6.1.22, 3.6.1.9
   H2O + NAD+ -> AMP C10H12N5O7P + 2 H+ + NMN C11H14N2O8P  (cytosol)
   Genes: KPHM_04809 or KPHM_01794

145. Nicotinamide-nucleotide adenylyltransferase, EC 2.7.7.1, 2.7.7.18
   ATP C10H12N5O13P3 + H+ + NMN C11H14N2O8P -> NAD+ + Diphosphate  (cytosol)
   Genes: KPHM_00796 or KPHM_00574

146. NMN nucleosidase, EC 3.2.2.14
   H2O + NMN C11H14N2O8P -> H+ + Nicotinamide + Alpha-D-Ribose 5-phosphate  (cytosol)

147. Nicotinamidase, EC 3.5.1.19
   H2O + Nicotinamide -> Nicotinate + Ammonium  (cytosol)
   Genes: KPHM_02345

148. NAD kinase, EC 2.7.1.23
   ATP C10H12N5O13P3 + NAD+ -> ADP C10H12N5O10P2 + H+ + NADP+  (cytosol)
   Genes: KPHM_03577

149. NAD synthase (nh3), EC 6.3.1.5, 6.3.5.1
   ATP C10H12N5O13P3 + Deamino-NAD+ + Ammonium -> AMP C10H12N5O7P + H+ + NAD+ + Diphosphate  (cytosol)
   Genes: KPHM_02319

150. Thiamine kinase, EC 2.7.1.89
   ATP C10H12N5O13P3 + Thiamin -> ADP C10H12N5O10P2 + H+ + Thiamin monophosphate  (cytosol)
   Genes: KPHM_04370

Genes: KPHM_01478, KPHM_04759, KPHM_00559, KPHM_00399, KPHM_02716, KPHM_02000, KPHM_04361, KPHM_02877, KPHM_03533, KPHM_01013, KPHM_03007, KPHM_01988, KPHM_04485, KPHM_04230, KPHM_04807, KPHM_04483, KPHM_01436, KPHM_00434, KPHM_02012, KPHM_01705, KPHM_04484, KPHM_02284, KPHM_02955, KPHM_03964, KPHM_01815, KPHM_03843, KPHM_02177, KPHM_02122, KPHM_04481, KPHM_00857, KPHM_00859, KPHM_00529, KPHM_04139, KPHM_01248, KPHM_03790, KPHM_02113, KPHM_03417, KPHM_01236, KPHM_01443, KPHM_00540, KPHM_01185, KPHM_04282, KPHM_00471, KPHM_00468, KPHM_01448, KPHM_04174, KPHM_00387, KPHM_01442, KPHM_01686, KPHM_02196, KPHM_00870, KPHM_04239, KPHM_03313, KPHM_03312, KPHM_00057, KPHM_00544, KPHM_02517, KPHM_00404, KPHM_01617, KPHM_03320, KPHM_03658, KPHM_02957, KPHM_05192, KPHM_01747, KPHM_03473, KPHM_02186, KPHM_01135, KPHM_02276, KPHM_04181, KPHM_03965, KPHM_01460, KPHM_01096, KPHM_04205, KPHM_01796, KPHM_01095, KPHM_00431, KPHM_01207, KPHM_00860, KPHM_00858, KPHM_02577, KPHM_01958, KPHM_03302, KPHM_03303, KPHM_00432, KPHM_04809, KPHM_01794, KPHM_03577, KPHM_02319, KPHM_02523, KPHM_00796, KPHM_00574, KPHM_02345, KPHM_01012, KPHM_02717, KPHM_00463, KPHM_01204, KPHM_03407, KPHM_02552, KPHM_00780, KPHM_02209, KPHM_01244, KPHM_04238, KPHM_04232, KPHM_01206, KPHM_00433, KPHM_00033, KPHM_02001, KPHM_00525, KPHM_01253, KPHM_05466, KPHM_01385, KPHM_01635, KPHM_04245, KPHM_01640, KPHM_01802, KPHM_00035, KPHM_00712, KPHM_00007, KPHM_01437, KPHM_00797, KPHM_00866, KPHM_01136, KPHM_03524, KPHM_01202, KPHM_01203, KPHM_01439, KPHM_01445, KPHM_01974, KPHM_04804, KPHM_04802, KPHM_04805, KPHM_04803, KPHM_04370, KPHM_04806, KPHM_00386, KPHM_04203, KPHM_04204, KPHM_04810

Subsystem: Cofactor and Prosthetic Group Biosynthesis